765963.4 (emmamglass/PATHGENN): Propanoate metabolism
Organism: Helicobacter pylori PeCan4
7 reactions and 11 genes.
The model file names no subsystems; reactions are grouped by the subsystem or pathway that their identifiers have in BiGG, VMH, KEGG or MetaCyc, so a group may be only a fragment of its pathway.
The model names genes by KEGG entries, such as hpj:jhp_1035. These are probably homologs, not this organism's own genes.

1. 2-oxobutanoate:ferredoxin 2-oxidoreductase (CoA-propanoylating), EC 1.2.7.1, 1.2.7.2
   2-Oxobutyrate + CoA + 2 Oxidizedferredoxin <-> Propionyl-CoA + CO2 + H+ + 2 Reducedferredoxin  (cytosol)
   Genes: hpj:jhp_1035 or hpc:HPPC_05400 or hpc:HPPC_05390 or hpc:HPPC_05395

2. PTAALT-RXN, EC 2.3.1.-, 2.3.1.222, 2.3.1.8
   Phosphate + Propionyl-CoA <-> Propionyl phosphate + CoA  (cytosol)
   Genes: hpc:HPPC_04565 or hpv:HPV225_0925

3. ATP:propanoate phosphotransferase, EC 2.7.2.1, 2.7.2.15
   ATP + Propionate <-> ADP + Propionyl phosphate  (cytosol)
   Genes: hpc:HPPC_04555 or heu:HPPN135_04465

4. Propionyladenylate:Coa Propionyltransferase, EC 6.2.1.1, 6.2.1.17
   CoA + Propionyladenylate <-> AMP + H+ + Propionyl-CoA  (cytosol)
   Genes: lok:Loa_02491 or hpc:HPPC_02025

5. ATP:propanoate adenyltransferase, EC 6.2.1.1, 6.2.1.17
   Propionate + ATP -> Propionyladenylate + PPi  (cytosol)
   Genes: lok:Loa_02491 or hpc:HPPC_02025

6. 2-Methylisocitrate Dehydratase, EC 4.2.1.99
   cis-2-Methylaconitate + H2O <-> Methylisocitrate  (cytosol)
   Genes: hpc:HPPC_03940

7. Acetoacetyl-CoA:acetate CoA-transferase, EC 2.8.3.-, 2.8.3.8
   Acetate + Acetoacetyl-CoA -> Acetyl-CoA + Acetoacetate  (cytosol)